One subsystem of blankName (saracardoso/Metabolic_Models), a genome-scale metabolic model of Homo sapiens: 74 reactions and 66 genes.

reaction | equation | compartment | EC | gene rule | PMID
MAR00453 | glyceraldehyde + H+ + NADPH <=> glycerol + NADP+ | cytosol | 1.1.1.1, 1.1.1.2, 1.1.1.21, 1.1.1.72 | AKR1B1 or AKR1A1 or ADH6 or ADH1A or ADH7 or ADH1B or ADH5 or AKR1B10 or ADH4 or ADH1C | 11716357, 6753936, 6815419, 8916913, 9693960
MAR00456 | glyceraldehyde + H2O + NAD+ => glycerate + 2 H+ + NADH | cytosol | 1.2.1.3 | ALDH3A2 or ALDH2 or ALDH1B1 or ALDH9A1 or ALDH7A1 | 12705826, 170276, 6189823, 6285247, 8155713 Closed in the default model.
MAR00458 | glycerol + NADP+ => glyceraldehyde + H+ + NADPH | mitochondria | 1.1.1.1, 1.1.1.2, 1.1.1.21, 1.1.1.72 | AKR1B1 or AKR1A1 or ADH6 or ADH1A or ADH7 or ADH1B or ADH5 or AKR1B10 or ADH4 or ADH1C | 11716357, 6753936, 6815419, 8916913, 9693960 Closed in the default model.
MAR00459 | glyceraldehyde + H2O + NAD+ => glycerate + 2 H+ + NADH | mitochondria | 1.2.1.3 | ALDH3A2 or ALDH2 or ALDH1B1 or ALDH9A1 or ALDH7A1 | 12705826, 170276, 6189823, 6285247, 8155713 Closed in the default model.
MAR00486 | lauroyl-CoA + sn-glycerol-3-phosphate => 1-acylglycerol-3P-laur + CoA | cytosol | 2.3.1.15 | GPAM or GPAT3 or GPAT4 or GPAT2 | 12573444, 17170135, 17389595
MAR00487 | sn-glycerol-3-phosphate + tridecanoyl-CoA => 1-acylglycerol-3P-tridec + CoA | cytosol | 2.3.1.15 | GPAM or GPAT3 or GPAT4 or GPAT2 | 12573444, 17170135, 17389595
MAR00488 | myristoyl-CoA + sn-glycerol-3-phosphate => 1-acylglycerol-3P-myrist + CoA | cytosol | 2.3.1.15 | GPAM or GPAT3 or GPAT4 or GPAT2 | 12573444, 17170135, 17389595
MAR00489 | (9E)-tetradecenoyl-CoA + sn-glycerol-3-phosphate => 1-acylglycerol-3P-9-tetrade + CoA | cytosol | 2.3.1.15 | GPAM or GPAT3 or GPAT4 or GPAT2 | 12573444, 17170135, 17389595
MAR00490 | (7Z)-tetradecenoyl-CoA + sn-glycerol-3-phosphate => 1-acylglycerol-3P-7-tetrade + CoA | cytosol | 2.3.1.15 | GPAM or GPAT3 or GPAT4 or GPAT2 | 12573444, 17170135, 17389595
MAR00491 | 5-tetradecenoyl-CoA + sn-glycerol-3-phosphate => 1-acylglycerol-3P-5-tetrade + CoA | cytosol | 2.3.1.15 | GPAM or GPAT3 or GPAT4 or GPAT2 | 12573444, 17170135, 17389595
MAR00492 | pentadecanoyl-CoA + sn-glycerol-3-phosphate => 1-acylglycerol-3P-pentade + CoA | cytosol | 2.3.1.15 | GPAM or GPAT3 or GPAT4 or GPAT2 | 12573444, 17170135, 17389595
MAR00493 | palmitoyl-CoA + sn-glycerol-3-phosphate => 1-acylglycerol-3P-palm + CoA | cytosol | 2.3.1.15 | GPAM or GPAT3 or GPAT4 or GPAT2 | 12573444, 17170135, 17389595
MAR00494 | palmitoleoyl-CoA + sn-glycerol-3-phosphate => 1-acylglycerol-3P-palmn + CoA | cytosol | 2.3.1.15 | GPAM or GPAT3 or GPAT4 or GPAT2 | 12573444, 17170135, 17389595 Closed in the default model.
MAR00495 | 7-hexadecenoyl-CoA + sn-glycerol-3-phosphate => 1-acylglycerol-3P-7-hexade + CoA | cytosol | 2.3.1.15 | GPAM or GPAT3 or GPAT4 or GPAT2 | 12573444, 17170135, 17389595
MAR00496 | heptadecanoyl-CoA + sn-glycerol-3-phosphate => 1-acylglycerol-3P-heptade + CoA | cytosol | 2.3.1.15 | GPAM or GPAT3 or GPAT4 or GPAT2 | 12573444, 17170135, 17389595
MAR00497 | (10Z)-heptadecenoyl-CoA + sn-glycerol-3-phosphate => 1-acylglycerol-3P-10-heptade + CoA | cytosol | 2.3.1.15 | GPAM or GPAT3 or GPAT4 or GPAT2 | 12573444, 17170135, 17389595
MAR00498 | 9-heptadecenoyl-CoA + sn-glycerol-3-phosphate => 1-acylglycerol-3P-9-heptade + CoA | cytosol | 2.3.1.15 | GPAM or GPAT3 or GPAT4 or GPAT2 | 12573444, 17170135, 17389595
MAR00499 | sn-glycerol-3-phosphate + stearoyl-CoA => 1-acylglycerol-3P-stea + CoA | cytosol | 2.3.1.15 | GPAM or GPAT3 or GPAT4 or GPAT2 | 12573444, 17170135, 17389595
MAR00500 | (13Z)-octadecenoyl-CoA + sn-glycerol-3-phosphate => 1-acylglycerol-3P-13-octade + CoA | cytosol | 2.3.1.15 | GPAM or GPAT3 or GPAT4 or GPAT2 | 12573444, 17170135, 17389595
MAR00501 | cis-vaccenoyl-CoA + sn-glycerol-3-phosphate => 1-acylglycerol-3P-cis-vac + CoA | cytosol | 2.3.1.15 | GPAM or GPAT3 or GPAT4 or GPAT2 | 12573444, 17170135, 17389595
MAR00502 | oleoyl-CoA + sn-glycerol-3-phosphate => 1-acylglycerol-3P-ol + CoA | cytosol | 2.3.1.15 | GPAM or GPAT3 or GPAT4 or GPAT2 | 12573444, 17170135, 17389595
MAR00503 | (9E)-octadecenoyl-CoA + sn-glycerol-3-phosphate => 1-acylglycerol-3P-9-octade + CoA | cytosol | 2.3.1.15 | GPAM or GPAT3 or GPAT4 or GPAT2 | 12573444, 17170135, 17389595
MAR00504 | (7Z)-octadecenoyl-CoA + sn-glycerol-3-phosphate => 1-acylglycerol-3P-7-octade + CoA | cytosol | 2.3.1.15 | GPAM or GPAT3 or GPAT4 or GPAT2 | 12573444, 17170135, 17389595
MAR00505 | (6Z,9Z)-octadecadienoyl-CoA + sn-glycerol-3-phosphate => 1-acylglycerol-3P-6,9-octa + CoA | cytosol | 2.3.1.15 | GPAM or GPAT3 or GPAT4 or GPAT2 | 12573444, 17170135, 17389595
MAR00506 | nonadecanoyl-CoA + sn-glycerol-3-phosphate => 1-acylglycerol-3P-nanode + CoA | cytosol | 2.3.1.15 | GPAM or GPAT3 or GPAT4 or GPAT2 | -
MAR00507 | eicosanoyl-CoA + sn-glycerol-3-phosphate => 1-acylglycerol-3P-eico + CoA | cytosol | 2.3.1.15 | GPAM or GPAT3 or GPAT4 or GPAT2 | 12573444, 17170135, 17389595
MAR00508 | (13Z)-eicosenoyl-CoA + sn-glycerol-3-phosphate => 1-acylglycerol-3P-13-eicose + CoA | cytosol | 2.3.1.15 | GPAM or GPAT3 or GPAT4 or GPAT2 | 12573444, 17170135, 17389595
MAR00509 | (11Z)-eicosenoyl-CoA + sn-glycerol-3-phosphate => 1-acylglycerol-3P-11-eico + CoA | cytosol | 2.3.1.15 | GPAM or GPAT3 or GPAT4 or GPAT2 | 12573444, 17170135, 17389595
MAR00510 | 9-eicosenoyl-CoA + sn-glycerol-3-phosphate => 1-acylglycerol-3P-9-eicose + CoA | cytosol | 2.3.1.15 | GPAM or GPAT3 or GPAT4 or GPAT2 | 12573444, 17170135, 17389595
MAR00511 | (8Z,11Z)-eicosadienoyl-CoA + sn-glycerol-3-phosphate => 1-acylglycerol-3P-8,11-eico + CoA | cytosol | 2.3.1.15 | GPAM or GPAT3 or GPAT4 or GPAT2 | 12573444, 17170135, 17389595
MAR00512 | (5Z,8Z,11Z)-eicosatrienoyl-CoA + sn-glycerol-3-phosphate => 1-acylglycerol-3P-5,8,11-eico + CoA | cytosol | 2.3.1.15 | GPAM or GPAT3 or GPAT4 or GPAT2 | 12573444, 17170135, 17389595
MAR00513 | heneicosanoyl-CoA + sn-glycerol-3-phosphate => 1-acylglycerol-3P-heneico + CoA | cytosol | 2.3.1.15 | GPAM or GPAT3 or GPAT4 or GPAT2 | -
MAR00514 | docosanoyl-CoA + sn-glycerol-3-phosphate => 1-acylglycerol-3P-docosa + CoA | cytosol | 2.3.1.15 | GPAM or GPAT3 or GPAT4 or GPAT2 | 12573444, 17170135, 17389595
MAR00515 | (13Z)-docosenoyl-CoA + sn-glycerol-3-phosphate => 1-acylglycerol-3P-13-docose + CoA | cytosol | 2.3.1.15 | GPAM or GPAT3 or GPAT4 or GPAT2 | 12573444, 17170135, 17389595
MAR00516 | (11Z)-docosenoyl-CoA + sn-glycerol-3-phosphate => 1-acylglycerol-3P-11-docose + CoA | cytosol | 2.3.1.15 | GPAM or GPAT3 or GPAT4 or GPAT2 | 12573444, 17170135, 17389595
MAR00517 | sn-glycerol-3-phosphate + tricosanoyl-CoA => 1-acylglycerol-3P-trico + CoA | cytosol | 2.3.1.15 | GPAM or GPAT3 or GPAT4 or GPAT2 | 12573444, 17170135, 17389595
MAR00518 | sn-glycerol-3-phosphate + tetracosanoyl-CoA => 1-acylglycerol-3P-tetraco + CoA | cytosol | 2.3.1.15 | GPAM or GPAT3 or GPAT4 or GPAT2 | 12573444, 17170135, 17389595
MAR00519 | (15Z)-tetracosenoyl-CoA + sn-glycerol-3-phosphate => 1-acylglycerol-3P-15-tetra + CoA | cytosol | 2.3.1.15 | GPAM or GPAT3 or GPAT4 or GPAT2 | 12573444, 17170135, 17389595
MAR00520 | hexacosanoyl-CoA + sn-glycerol-3-phosphate => 1-acylglycerol-3P-hexacosa + CoA | cytosol | 2.3.1.15 | GPAM or GPAT3 or GPAT4 or GPAT2 | 12573444, 17170135, 17389595
MAR00521 | hexacosenoyl-CoA + sn-glycerol-3-phosphate => 1-acylglycerol-3P-hexecose + CoA | cytosol | 2.3.1.15 | GPAM or GPAT3 or GPAT4 or GPAT2 | 12573444, 17170135, 17389595
MAR00522 | linolenoyl-CoA + sn-glycerol-3-phosphate => 1-acylglycerol-3P-linolen + CoA | cytosol | 2.3.1.15 | GPAM or GPAT3 or GPAT4 or GPAT2 | 12573444, 17170135, 17389595
MAR00523 | (6Z,9Z,12Z,15Z)-octadecatetraenoyl-CoA + sn-glycerol-3-phosphate => 1-acylglycerol-3P-6,9,12,15-octa + CoA | cytosol | 2.3.1.15 | GPAM or GPAT3 or GPAT4 or GPAT2 | 12573444, 17170135, 17389595
MAR00524 | (8Z,11Z,14Z,17Z)-eicosatetraenoyl-CoA + sn-glycerol-3-phosphate => 1-acylglycerol-3P-8,11,14,17-eico + CoA | cytosol | 2.3.1.15 | GPAM or GPAT3 or GPAT4 or GPAT2 | 12573444, 17170135, 17389595
MAR00525 | (5Z,8Z,11Z,14Z,17Z)-eicosapentaenoyl-CoA + sn-glycerol-3-phosphate => 1-acylglycerol-3P-5,8,11,14,17-eico + CoA | cytosol | 2.3.1.15 | GPAM or GPAT3 or GPAT4 or GPAT2 | 12573444, 17170135, 17389595
MAR00526 | (7Z,10Z,13Z,16Z,19Z)-docosapentaenoyl-CoA + sn-glycerol-3-phosphate => 1-acylglycerol-3P-7,10,13,16,19-docosa + CoA | cytosol | 2.3.1.15 | GPAM or GPAT3 or GPAT4 or GPAT2 | 12573444, 17170135, 17389595
MAR00527 | (9Z,12Z,15Z,18Z,21Z)-tetracosapentaenoyl-CoA + sn-glycerol-3-phosphate => 1-acylglycerol-3P-9,12,15,18,21-tetra + CoA | cytosol | 2.3.1.15 | GPAM or GPAT3 or GPAT4 or GPAT2 | 12573444, 17170135, 17389595
MAR00528 | (6Z,9Z,12Z,15Z,18Z,21Z)-tetracosahexaenoyl-CoA + sn-glycerol-3-phosphate => 1-acylglycerol-3P-6,9,12,15,18,21-tetra + CoA | cytosol | 2.3.1.15 | GPAM or GPAT3 or GPAT4 or GPAT2 | 12573444, 17170135, 17389595
MAR00529 | (4Z,7Z,10Z,13Z,16Z,19Z)-docosahexaenoyl-CoA + sn-glycerol-3-phosphate => 1-acylglycerol-3P-4,7,10,13,16,19-doco + CoA | cytosol | 2.3.1.15 | GPAM or GPAT3 or GPAT4 or GPAT2 | 12573444, 17170135, 17389595
MAR00530 | (11Z,14Z,17Z)-eicosatrienoyl-CoA + sn-glycerol-3-phosphate => 1-acylglycerol-3P-11,14,17-eico + CoA | cytosol | 2.3.1.15 | GPAM or GPAT3 or GPAT4 or GPAT2 | 12573444, 17170135, 17389595
MAR00531 | 13,16,19-docosatrienoyl-CoA + sn-glycerol-3-phosphate => 1-acylglycerol-3P-13,16,19-doco + CoA | cytosol | 2.3.1.15 | GPAM or GPAT3 or GPAT4 or GPAT2 | 12573444, 17170135, 17389595
MAR00532 | 10,13,16,19-docosatetraenoyl-CoA + sn-glycerol-3-phosphate => 1-acylglycerol-3P-10,13,16,19-doco + CoA | cytosol | 2.3.1.15 | GPAM or GPAT3 or GPAT4 or GPAT2 | 12573444, 17170135, 17389595
MAR00533 | 12,15,18,21-tetracosatetraenoyl-CoA + sn-glycerol-3-phosphate => 1-acylglycerol-3P-12,15,18,21-tetra + CoA | cytosol | 2.3.1.15 | GPAM or GPAT3 or GPAT4 or GPAT2 | 12573444, 17170135, 17389595
MAR00534 | linoleoyl-CoA + sn-glycerol-3-phosphate => 1-acylglycerol-3P-lin + CoA | cytosol | 2.3.1.15 | GPAM or GPAT3 or GPAT4 or GPAT2 | 12573444, 17170135, 17389595
MAR00535 | gamma-linolenoyl-CoA + sn-glycerol-3-phosphate => 1-acylglycerol-3P-gamma-lin + CoA | cytosol | 2.3.1.15 | GPAM or GPAT3 or GPAT4 or GPAT2 | 12573444, 17170135, 17389595
MAR00536 | dihomo-gamma-linolenoyl-CoA + sn-glycerol-3-phosphate => 1-acylglycerol-3P-dihomo-gamma + CoA | cytosol | 2.3.1.15 | GPAM or GPAT3 or GPAT4 or GPAT2 | 12573444, 17170135, 17389595
MAR00537 | arachidonyl-CoA + sn-glycerol-3-phosphate => 1-acylglycerol-3P-arach + CoA | cytosol | 2.3.1.15 | GPAM or GPAT3 or GPAT4 or GPAT2 | 12573444, 17170135, 17389595
MAR00538 | (7Z,10Z,13Z,16Z)-docosatetraenoyl-CoA + sn-glycerol-3-phosphate => 1-acylglycerol-3P-7,10,13,16-docosa + CoA | cytosol | 2.3.1.15 | GPAM or GPAT3 or GPAT4 or GPAT2 | 12573444, 17170135, 17389595
MAR00539 | (9Z,12Z,15Z,18Z)-tetracosatetraenoyl-CoA + sn-glycerol-3-phosphate => 1-acylglycerol-3P-9,12,15,18-tetraco + CoA | cytosol | 2.3.1.15 | GPAM or GPAT3 or GPAT4 or GPAT2 | 12573444, 17170135, 17389595
MAR00540 | (6Z,9Z,12Z,15Z,18Z)-tetracosapentaenoyl-CoA + sn-glycerol-3-phosphate => 1-acylglycerol-3P-6,9,12,15,18-tetraco + CoA | cytosol | 2.3.1.15 | GPAM or GPAT3 or GPAT4 or GPAT2 | 12573444, 17170135, 17389595
MAR00541 | (4Z,7Z,10Z,13Z,16Z)-docosapentaenoyl-CoA + sn-glycerol-3-phosphate => 1-acylglycerol-3P-4,7,10,13,16-docosa + CoA | cytosol | 2.3.1.15 | GPAM or GPAT3 or GPAT4 or GPAT2 | 12573444, 17170135, 17389595
MAR00542 | (11Z,14Z)-eicosadienoyl-CoA + sn-glycerol-3-phosphate => 1-acylglycerol-3P-11,14-eicosa + CoA | cytosol | 2.3.1.15 | GPAM or GPAT3 or GPAT4 or GPAT2 | 12573444, 17170135, 17389595
MAR00543 | (13Z,16Z)-docosadienoyl-CoA + sn-glycerol-3-phosphate => 1-acylglycerol-3P-13,16-docosa + CoA | cytosol | 2.3.1.15 | GPAM or GPAT3 or GPAT4 or GPAT2 | 12573444, 17170135, 17389595
MAR00544 | 10,13,16-docosatrienoyl-CoA + sn-glycerol-3-phosphate => 1-acylglycerol-3P-10,13,16-docosa + CoA | cytosol | 2.3.1.15 | GPAM or GPAT3 or GPAT4 or GPAT2 | 12573444, 17170135, 17389595
MAR00673 | 1-acylglycerol-LD-TG1 pool + ATP => ADP + H+ + 1-acylglycerol-3P pool | cytosol | 2.7.1.94 | AGK | -
MAR00588 | 1-acylglycerol-3P pool + acyl-CoA pool => CoA + phosphatidate-LD-TAG pool | cytosol | 2.3.1.51 | ABHD5 or AGPAT4 or MBOAT2 or AGPAT5 or AGPAT3 or AGPAT2 or MBOAT1 or LCLAT1 or AGPAT1 | 16620771
MAR00596 | H2O + phosphatidate-LD-TAG pool => 1,2-diacylglycerol-LD-TAG pool + Pi | cytosol | 3.1.3.4 | PLPP1 or LPIN2 or PLPPR2 or PLPPR4 or PLPPR3 or LPIN3 or LPIN1 or PLPP2 or PLPP5 or PLPP3 or PLPP4 | 15258914, 8403799 Closed in the default model.
MAR00674 | 1-acylglycerol-LD-PC pool + ATP => ADP + H+ + 1-acylglycerol-3P pool | cytosol | 2.7.1.94 | AGK | -
MAR00675 | 1-acylglycerol-LD-PE pool + ATP => ADP + H+ + 1-acylglycerol-3P pool | cytosol | 2.7.1.94 | AGK | -
MAR00676 | 1-acylglycerol-LD-PS pool + ATP => ADP + H+ + 1-acylglycerol-3P pool | cytosol | 2.7.1.94 | AGK | -
MAR00677 | 1-acylglycerol-LD-PI pool + ATP => ADP + H+ + 1-acylglycerol-3P pool | cytosol | 2.7.1.94 | AGK | -
MAR00678 | 1-acylglycerol-LD-SM pool + ATP => ADP + H+ + 1-acylglycerol-3P pool | cytosol | 2.7.1.94 | AGK | -
MAR04296 | ethanolamine-phosphate + H2O => acetaldehyde + H+ + NH3 + Pi | cytosol | 4.2.3.2 | ETNPPL | 5498429 Closed in the default model.
MAR04390 | DHAP + H2O => glycerone + Pi | extracellular | 3.1.3.1 | ALPL or ALPP or ALPG or ALPI | 1730777, 3042787 Closed in the default model.
MAR05254 | H2O + PC-LD pool => 2-lysolecithin pool + H+ + fatty acid pool | lysosome | 3.1.1.4 | PLA2G10 or PLA2G3 or PLA2G4C or PLA2G4A or PLA2G2D or PLA2G12A or PLA2G5 or PLA2G12B or PLA2G2F or PLA2G4D or PLB1 or PLA2G4F or JMJD7-PLA2G4B or PLA2G1B or PLAAT3 or PLA2G6 or PLA2G2C or PLA2G4E or PLA2G2A or PLA2G2E or PLA2G4B | 11275266, 14744027, 7356635 Closed in the default model.

Genes: AKR1B1, AKR1A1, ADH6, ADH1A, ADH7, ADH1B, ADH5, AKR1B10, ADH4, ADH1C, ALDH3A2, ALDH2, ALDH1B1, ALDH9A1, ALDH7A1, GPAM, GPAT3, GPAT4, GPAT2, ABHD5, AGPAT4, MBOAT2, AGPAT5, AGPAT3, AGPAT2, MBOAT1, LCLAT1, AGPAT1, PLPP1, LPIN2, PLPPR2, PLPPR4, PLPPR3, LPIN3, LPIN1, PLPP2, PLPP5, PLPP3, PLPP4, AGK, ETNPPL, ALPL, ALPP, ALPG, ALPI, PLA2G10, PLA2G3, PLA2G4C, PLA2G4A, PLA2G2D, PLA2G12A, PLA2G5, PLA2G12B, PLA2G2F, PLA2G4D, PLB1, PLA2G4F, JMJD7-PLA2G4B, PLA2G1B, PLAAT3, PLA2G6, PLA2G2C, PLA2G4E, PLA2G2A, PLA2G2E, PLA2G4B

Subsystem: Glycerolipid metabolism